EMBL GEMs Neglecta timonensis SN17: Anaplerotic Reactions
Organism: Neglecta timonensis SN17
3 reactions and 2 genes.
The model file names no subsystems; reactions are grouped by the subsystem or pathway that their identifiers have in BiGG, VMH, KEGG or MetaCyc, so a group may be only a fragment of its pathway.

1. Malic enzyme (NAD), EC 1.1.1.39
   L-Malate + NAD+ -> CO2 + NADH + Pyruvate  (cytosol)
   Genes: BN3911_RS04550

2. Malic enzyme (NADP), EC 1.1.1.40
   L-Malate + NADP+ -> CO2 + NADPH + Pyruvate  (cytosol)
   Genes: BN3911_RS04550

3. Phosphoenolpyruvate carboxykinase, EC 4.1.1.49
   ATP + Oxaloacetate -> ADP + CO2 + Phosphoenolpyruvate  (cytosol)
   Genes: BN3911_RS01090